Methylglyoxal Metabolism in Clostridium fimetarium DSM 9179
Subsystem of EMBL GEMs Clostridium fimetarium DSM 9179, a genome-scale metabolic model of Clostridium fimetarium DSM 9179. It holds 6 reactions and 9 genes.
The model file names no subsystems; reactions are grouped by the subsystem or pathway that their identifiers have in BiGG, VMH, KEGG or MetaCyc, so a group may be only a fragment of its pathway.

reaction | equation | compartment | EC | gene rule | PMID
Methylglyoxal synthase | Dihydroxyacetone phosphate => Methylglyoxal + Phosphate | cytosol | 4.2.3.3 | WP_092453726.1 or WP_092453734.1 or WP_092454013.1 (can also be spontaneous) | -
Aldose reductase (methylglyoxal) | H+ + Methylglyoxal + NADPH => Acetol + NADP+ | cytosol | 1.1.1.- | WP_092451453.1 | -
D-Lactaldehyde:NAD+ 1-oxidoreductase | H+ + Methylglyoxal + NADH => D-Lactaldehyde + NAD+ | cytosol | 1.1.1.79 | WP_092452513.1 | -
Lacaldehyde reductase (R-propane-1,2-diol forming) | H+ + D-Lactaldehyde + NADH <=> (R)-Propane-1,2-diol + NAD+ | cytosol | 1.1.1.77 | WP_092451433.1 | -
Lactoylglutathione lyase | Reduced glutathione + Methylglyoxal => (R)-S-Lactoylglutathione | cytosol | 4.4.1.5 | WP_092453451.1 | -
Hydroxyacylglutathione hydrolase | H2O + (R)-S-Lactoylglutathione => Reduced glutathione + H+ + D-Lactate | cytosol | 3.1.2.6 | WP_092453898.1 or WP_092455781.1 | -

Genes: WP_092451453.1, WP_092453898.1, WP_092455781.1, WP_092452513.1, WP_092451433.1, WP_092453451.1, WP_092453726.1, WP_092453734.1, WP_092454013.1